glycolysis III (from glucose) in an organism or community that the file does not name
Subsystem of ecoli_k12-draft (kshitijtandon/fisabio-gapseq-workshop), a genome-scale metabolic model of an organism or community that the file does not name. It holds 42 reactions and 16 genes.

reaction | equation | compartment | EC | gene rule | PMID
rxn00216_c0: ATP:D-glucose 6-phosphotransferase | D-Glucose + ATP -> H+ + ADP + D-glucose-6-phosphate | cytosol | 2.7.1.1, 2.7.1.2 | NP_414928.2 or NP_415637.1 | -
rxn00558_c0: D-glucose-6-phosphate aldose-ketose-isomerase | D-glucose-6-phosphate <-> D-fructose-6-phosphate | cytosol | 5.3.1.9 | NP_418449.1 | -
rxn00545_c0: ATP:D-fructose-6-phosphate 1-phosphotransferase | ATP + D-fructose-6-phosphate -> H+ + ADP + D-fructose-1,6-bisphosphate | cytosol | 2.7.1.11 | NP_418351.1 | -
rxn00786_c0: D-fructose-1,6-bisphosphate D-glyceraldehyde-3-phosphate-lyase (glycerone-phosphate-forming) | D-fructose-1,6-bisphosphate <-> Glycerone-phosphate + Glyceraldehyde3-phosphate | cytosol | 4.1.2.13, 4.1.2.7 | NP_416600.4 | -
rxn00747_c0: D-glyceraldehyde-3-phosphate aldose-ketose-isomerase | Glyceraldehyde3-phosphate <-> Glycerone-phosphate | cytosol | 5.3.1.1 | NP_418354.1 | -
rxn01334_c0: Sedoheptulose 1,7-bisphosphate D-glyceraldehyde-3-phosphate-lyase | Sedoheptulose 1,7-bisphosphate <-> Glycerone-phosphate + D-Erythrose4-phosphate | cytosol | 4.1.2.13, 4.1.2.7 | NP_416600.4 | -
rxn01870_c0: D-Fructose 1-phosphate D-glyceraldehyde-3-phosphate-lyase | D-fructose-1-phosphate <-> Glycerone-phosphate + D-Glyceraldehyde | cytosol | 4.1.2.13, 4.1.2.7 | NP_416600.4 | -
rxn15116_c0: beta-D-fructose-1,6-bisphosphate D-glyceraldehyde-3-phosphate-lyase (glycerone-phosphate-forming) | 1,6-di-O-phosphonato-beta-D-fructofuranose <-> Glycerone-phosphate + Glyceraldehyde3-phosphate | cytosol | 4.1.2.13, 4.1.2.7 | NP_416600.4 | -
rxn00781_c0: D-Glyceraldehyde-3-phosphate:NAD+ oxidoreductase(phosphorylating) | Phosphate + NAD + Glyceraldehyde3-phosphate <-> H+ + NADH + 1,3-Bisphospho-D-glycerate | cytosol | 1.2.1.12 | NP_416293.1 or NP_417402.1 | -
rxn01100_c0: ATP:3-phospho-D-glycerate 1-phosphotransferase | ATP + 3-Phosphoglycerate <-> ADP + 1,3-Bisphospho-D-glycerate | cytosol | 2.7.2.3 | NP_417401.1 | -
rxn00554_c0: CTP:D-fructose-6-phosphate 1-phosphotransferase | CTP + D-fructose-6-phosphate -> H+ + CDP + D-fructose-1,6-bisphosphate | cytosol | 2.7.1.11 | NP_418351.1 | -
rxn00411_c0: CTP:pyruvate 2-O-phosphotransferase | H+ + Phosphoenolpyruvate + CDP -> Pyruvate + CTP | cytosol | 2.7.1.40 | NP_416191.1 or NP_416368.1 | -
rxn01346_c0: CTP:Sedoheptulose 7-phosphate 1-phosphotransferase | CTP + Sedoheptulose7-phosphate -> H+ + CDP + Sedoheptulose 1,7-bisphosphate | cytosol | 2.7.1.11 | NP_418351.1 | -
rxn02315_c0: CTP:D-Tagatose 6-phosphate 1-phosphotransferase | CTP + D-Tagatose 6-phosphate -> H+ + CDP + D-Tagatose 1,6-biphosphate | cytosol | 2.7.1.11 | NP_418351.1 | -
rxn15063_c0: CTP:D-fructose-6-phosphate 1-phosphotransferase | CTP + 6-O-phosphonato-beta-D-fructofuranose -> H+ + CDP + 1,6-di-O-phosphonato-beta-D-fructofuranose | cytosol | 2.7.1.11 | NP_418351.1 | -
rxn00556_c0: UTP:D-fructose-6-phosphate 1-phosphotransferase | UTP + D-fructose-6-phosphate -> H+ + UDP + D-fructose-1,6-bisphosphate | cytosol | 2.7.1.11 | NP_418351.1 | -
rxn00557_c0: ITP:D-fructose-6-phosphate 1-phosphotransferase | ITP + D-fructose-6-phosphate -> H+ + IDP + D-fructose-1,6-bisphosphate | cytosol | 2.7.1.11 | NP_418351.1 | -
rxn00517_c0: ITP:pyruvate 2-O-phosphotransferase | H+ + Phosphoenolpyruvate + IDP -> Pyruvate + ITP | cytosol | 2.7.1.40 | NP_416191.1 or NP_416368.1 | -
rxn01348_c0: ITP:Sedoheptulose 7-phosphate 1-phosphotransferase | ITP + Sedoheptulose7-phosphate -> H+ + IDP + Sedoheptulose 1,7-bisphosphate | cytosol | 2.7.1.11 | NP_418351.1 | -
rxn02317_c0: ITP:D-Tagatose 6-phosphate 1-phosphotransferase | ITP + D-Tagatose 6-phosphate -> H+ + IDP + D-Tagatose 1,6-biphosphate | cytosol | 2.7.1.11 | NP_418351.1 | -
rxn15066_c0: ITP:D-fructose-6-phosphate 1-phosphotransferase | ITP + 6-O-phosphonato-beta-D-fructofuranose -> H+ + IDP + 1,6-di-O-phosphonato-beta-D-fructofuranose | cytosol | 2.7.1.11 | NP_418351.1 | -
rxn02380_c0: beta-D-Glucose 6-phosphate ketol-isomerase | beta-D-Glucose 6-phosphate <-> D-fructose-6-phosphate | cytosol | 5.3.1.9 | NP_418449.1 | -
rxn01977_c0: alpha-D-Glucose 6-phosphate ketol-isomerase | D-glucose-6-phosphate <-> beta-D-Glucose 6-phosphate | cytosol | 5.3.1.9 | NP_418449.1 | -
rxn00459_c0: 2-phospho-D-glycerate hydro-lyase (phosphoenolpyruvate-forming) | 2-Phospho-D-glycerate <-> H2O + Phosphoenolpyruvate | cytosol | 4.2.1.11 | NP_417259.1 | -
rxn00148_c0: ATP:pyruvate 2-O-phosphotransferase | H+ + ADP + Phosphoenolpyruvate -> Pyruvate + ATP | cytosol | 2.7.1.40 | NP_416191.1 or NP_416368.1 | -
rxn00304_c0: GTP:pyruvate 2-O-phosphotransferase | H+ + Phosphoenolpyruvate + GDP -> Pyruvate + GTP | cytosol | 2.7.1.40 | NP_416191.1 or NP_416368.1 | -
rxn00460_c0: UTP:pyruvate 2-O-phosphotransferase | H+ + UDP + Phosphoenolpyruvate -> Pyruvate + UTP | cytosol | 2.7.1.40 | NP_416191.1 or NP_416368.1 | -
rxn01347_c0: UTP:Sedoheptulose 7-phosphate 1-phosphotransferase | UTP + Sedoheptulose7-phosphate -> H+ + UDP + Sedoheptulose 1,7-bisphosphate | cytosol | 2.7.1.11 | NP_418351.1 | -
rxn02316_c0: UTP:D-Tagatose 6-phosphate 1-phosphotransferase | UTP + D-Tagatose 6-phosphate -> H+ + UDP + D-Tagatose 1,6-biphosphate | cytosol | 2.7.1.11 | NP_418351.1 | -
rxn15065_c0: UTP:D-fructose-6-phosphate 1-phosphotransferase | UTP + 6-O-phosphonato-beta-D-fructofuranose -> H+ + UDP + 1,6-di-O-phosphonato-beta-D-fructofuranose | cytosol | 2.7.1.11 | NP_418351.1 | -
rxn00840_c0: dATP:pyruvate 2-O-phosphotransferase | H+ + Phosphoenolpyruvate + dADP -> Pyruvate + dATP | cytosol | 2.7.1.40 | NP_416191.1 or NP_416368.1 | -
rxn01354_c0: dGTP:pyruvate 2-O-phosphotransferase | H+ + Phosphoenolpyruvate + dGDP -> Pyruvate + dGTP | cytosol | 2.7.1.40 | NP_416191.1 or NP_416368.1 | -
rxn01667_c0: NTP:pyruvate O2-phosphotransferase | H+ + Phosphoenolpyruvate + NDP -> Pyruvate + NTP | cytosol | 2.7.1.40 | NP_416191.1 or NP_416368.1 | -
rxn01104_c0: 2,3-bisphospho-D-glycerate 2-phosphohydrolase | H2O + DPG -> Phosphate + 2 H+ + 3-Phosphoglycerate | cytosol | 5.4.2.11, 3.1.3.13 | NP_415276.1 | -
rxn01106_c0: 2-Phospho-D-glycerate 2,3-phosphomutase | 2-Phospho-D-glycerate <-> 3-Phosphoglycerate | cytosol | 5.4.2.12 | NP_415276.1 or NP_418069.1 | -
rxn01169_c0: ATP:beta-D-glucose 6-phosphotransferase | beta-D-Glucose + ATP -> H+ + ADP + beta-D-Glucose 6-phosphate | cytosol | 2.7.1.1, 2.7.1.2 | NP_414928.2 or NP_415637.1 | -
rxn01343_c0: ATP:Sedoheptulose 7-phosphate 1-phosphotransferase | ATP + Sedoheptulose7-phosphate -> H+ + ADP + Sedoheptulose 1,7-bisphosphate | cytosol | 2.7.1.11 | NP_418351.1 | -
rxn02314_c0: ATP:D-tagatose-6-phosphate 1-phosphotransferase | ATP + D-Tagatose 6-phosphate -> H+ + ADP + D-Tagatose 1,6-biphosphate | cytosol | 2.7.1.11 | NP_416237.3 or NP_416673.1 or NP_418351.1 | -
rxn02936_c0: 3-Phospho-D-erythronate hydro-lyase | 3-Phospho-D-erythronate <-> H2O + Phosphoenol-4-deoxy-3-tetrulosonate | cytosol | 4.2.1.11 | NP_417259.1 | -
rxn15249_c0: ATP:alpha-D-glucose 6-phosphotransferase | ATP + ALPHA-D-GLUCOSE -> H+ + ADP + 6-O-phosphonato-alpha-D-glucopyranose | cytosol | 2.7.1.1, 2.7.1.2 | NP_414928.2 or NP_415637.1 | -
rxn15364_c0: alpha-D-Glucose 6-phosphate ketol-isomerase | 6-O-phosphonato-alpha-D-glucopyranose <-> 6-O-phosphonato-beta-D-fructofuranose | cytosol | 5.3.1.9 | NP_418449.1 | -
rxn15493_c0: ATP:D-fructose-6-phosphate 1-phosphotransferase | ATP + 6-O-phosphonato-beta-D-fructofuranose -> H+ + ADP + 1,6-di-O-phosphonato-beta-D-fructofuranose | cytosol | 2.7.1.11 | NP_418351.1 | -